One subsystem of AGORA2 Enterococcus faecium 1230933, a genome-scale metabolic model of Enterococcus faecium 1230933, version 2.01: 11 reactions and 17 genes.

reaction | equation | compartment | EC | gene rule | PMID
3-deoxy-D-arabino-heptulosonate 7-phosphate synthetase | D-Erythrose 4-phosphate + H2O + Phosphoenolpyruvate -> 2-Dehydro-3-deoxy-D-arabino-heptonate 7-phosphate + phosphate | cytosol | 4.1.2.15 | unknown genes and EFPG_RS02710 | -
3-dehydroquinate synthase | 2-Dehydro-3-deoxy-D-arabino-heptonate 7-phosphate -> 3-Dehydroquinate + phosphate | cytosol | 4.2.3.4 | aroB [WP_002289143.1] or EFPG_RS02705 | -
3-dehydroquinate dehydratase, irreversible | 3-Dehydroquinate -> 3-Dehydroshikimate + H2O | cytosol | 4.2.1.10 | EFPG_RS03380 or E6A31_RS09485 [WP_002287741.1] | -
shikimate dehydrogenase | 3-Dehydroshikimate + H+ + NADPH <-> NADP+ + Shikimate | cytosol | 1.1.1.25 | EFPG_RS01700 or aroE [WP_002289627.1] | -
shikimate kinase | ATP + Shikimate -> ADP + H+ + Shikimate 5-phosphate | cytosol | 2.7.1.71 | 565656.3.414_1.peg | -
3-phosphoshikimate 1-carboxyvinyltransferase | Phosphoenolpyruvate + Shikimate 5-phosphate <-> 5-O-(1-Carboxyvinyl)-3-phosphoshikimate + phosphate | cytosol | 2.5.1.19 | 565656.3.415_6.peg | -
chorismate synthase | 5-O-(1-Carboxyvinyl)-3-phosphoshikimate -> chorismate + phosphate | cytosol | 4.2.3.5 | 565656.3.417_9.peg | -
chorismate mutase | chorismate -> Prephenate | cytosol | 5.4.99.5 | 565656.3.767_10.peg | -
L-arogenate:2-oxoglutarate aminotransferase | L-Arogenate + Oxaloacetate <-> L-aspartate + Prephenate | cytosol | 2.6.1.57 | 565656.3.1338_18.peg or 565656.3.1483_21.peg or 565656.3.1770_21.peg or 565656.3.1956_21.peg or 565656.3.2102_21.peg | -
prephenate dehydratase | H+ + Prephenate -> CO2 + H2O + keto-phenylpyruvate | cytosol | 4.2.1.51 | 565656.3.413_13.peg | -
Phenylalanine Transaminase | 2-Oxoglutarate + L-phenylalanine <-> L-glutamate + keto-phenylpyruvate | cytosol | 2.6.1.1, 2.6.1.42, 2.6.1.5, 2.6.1.57, 2.6.1.58, 2.6.1.9 | 565656.3.1338_18.peg or 565656.3.1483_21.peg or 565656.3.1770_21.peg or 565656.3.1956_21.peg or 565656.3.2102_21.peg | -

Genes: 565656.3.767_10.peg, 565656.3.417_9.peg, EFPG_RS02710, aroB, EFPG_RS02705, EFPG_RS03380, E6A31_RS09485, 565656.3.1338_18.peg, 565656.3.1483_21.peg, 565656.3.1770_21.peg, 565656.3.1956_21.peg, 565656.3.2102_21.peg, 565656.3.413_13.peg, 565656.3.415_6.peg, EFPG_RS01700, aroE, 565656.3.414_1.peg

Subsystem: Phenylalanine metabolism